2775506928_genes (wtscott31/megasphaera-mjr8396c-gem): sucrose biosynthesis III
Organism: an organism or community that the file does not name
4 reactions and 1 gene.

1. D-glucose-6-phosphate aldose-ketose-isomerase (rxn00558_c0), EC 5.3.1.9
   D-glucose-6-phosphate <-> D-fructose-6-phosphate  (cytosol)
   Genes: 2776382056
   KEGG R00771; MetaNetX MNXR106678

2. beta-D-Glucose 6-phosphate ketol-isomerase (rxn02380_c0), EC 5.3.1.9
   beta-D-Glucose 6-phosphate <-> D-fructose-6-phosphate  (cytosol)
   Genes: 2776382056

3. alpha-D-Glucose 6-phosphate ketol-isomerase (rxn01977_c0), EC 5.3.1.9
   D-glucose-6-phosphate <-> beta-D-Glucose 6-phosphate  (cytosol)
   Genes: 2776382056

4. alpha-D-Glucose 6-phosphate ketol-isomerase (rxn15364_c0), EC 5.3.1.9
   6-O-phosphonato-alpha-D-glucopyranose <-> 6-O-phosphonato-beta-D-fructofuranose  (cytosol)
   Genes: 2776382056